One subsystem of AGORA2 Actinobacillus pleuropneumoniae serovar 2 str S1536, a genome-scale metabolic model of Actinobacillus pleuropneumoniae serovar 2 str S1536, version 2.01: 19 reactions and 18 genes.

- Glyceraldehyde 3-phosphate + H+ + Pyruvate -> CO2 + 1-deoxy-D-xylulose 5-phosphate in the cytosol. 1-deoxy-D-xylulose 5-phosphate synthase (EC 4.1.3.37), encoded by APPSER2_RS00915 or dxs [WP_005595991.1].
- 1-deoxy-D-xylulose 5-phosphate + H+ + NADPH <-> 2-C-methyl-D-erythritol 4-phosphate + NADP+ in the cytosol. 1-deoxy-D-xylulose reductoisomerase, reversible (EC 1.1.1.267), encoded by APPSER2_RS01935 or WP_005619021.1.
- 2-C-methyl-D-erythritol 4-phosphate + CTP + H+ -> 4-(cytidine 5-diphospho)-2-C-methyl-D-erythritol + Diphosphate in the cytosol. 2-C-methyl-D-erythritol 4-phosphate cytidylyltransferase (EC 2.7.7.60), encoded by APPSER2_RS03750 or WP_005601068.1.
- 4-(cytidine 5-diphospho)-2-C-methyl-D-erythritol + ATP -> 2-phospho-4-(cytidine 5-diphospho)-2-C-methyl-D-erythritol + ADP + H+ in the cytosol. 4-(cytidine 5-diphospho)-2-C-methyl-D-erythritol kinase (EC 2.7.1.148), encoded by APPSER2_RS03620.
- 2-phospho-4-(cytidine 5-diphospho)-2-C-methyl-D-erythritol -> 2-C-methyl-D-erythritol 2,4-cyclodiphosphate + CMP in the cytosol. 2-C-methyl-D-erythritol 2,4-cyclodiphosphate synthase (EC 4.6.1.12), encoded by ispF [WP_005597258.1] or APPSER2_RS03755.
- 2-C-methyl-D-erythritol 2,4-cyclodiphosphate + NADH -> 1-hydroxy-2-methyl-2-(E)-butenyl 4-diphosphate + H2O + NAD+ in the cytosol. 2C-methyl-D-erythritol 2,4 cyclodiphosphate dehydratase (EC 1.17.7.1), encoded by APPSER2_RS05745.
- 1-hydroxy-2-methyl-2-(E)-butenyl 4-diphosphate + H+ + NADH -> Dimethylallyl diphosphate + H2O + NAD+ in the cytosol. 1-hydroxy-2-methyl-2-(E)-butenyl 4-diphosphate reductase (dmpp) (EC 1.17.1.2), encoded by WP_005602191.1 or APPSER2_RS07510.
- Aspulvinone E + 2 Dimethylallyl diphosphate <-> Aspulvinone H + 2 Diphosphate in the cytosol. Dimethylallyl-diphosphate:aspulvinone-E dimethylallyltransferase, encoded by APPSER2_RS03860.
- 1-hydroxy-2-methyl-2-(E)-butenyl 4-diphosphate + H+ + NADPH <-> Dimethylallyl diphosphate + H2O + NADP+ in the cytosol. 4-hydroxy-3-methylbut-2-enyl diphosphate reductase (NADP), reversible (EC 1.17.1.2), encoded by WP_005602191.1 or APPSER2_RS07510.
- Dimethylallyl diphosphate + Leachianone G <-> Diphosphate + Sophoraflavanone G in the cytosol. dimethylallyl-diphosphate:leachianone-G 2-dimethylallyltransferase, encoded by APPSER2_RS09860.
- Dimethylallyl diphosphate + Naringenin <-> Flavaprenin + Diphosphate in the cytosol. dimethylallyl-diphosphate:naringenin 8-dimethylallyltransferase, encoded by WP_005602099.1 or APPSER2_RS07195.
- 1-hydroxy-2-methyl-2-(E)-butenyl 4-diphosphate + H+ + NADH -> H2O + Isopentenyl diphosphate + NAD+ in the cytosol. 1-hydroxy-2-methyl-2-(E)-butenyl 4-diphosphate reductase (ipdp) (EC 1.17.1.2), encoded by APPSER2_RS07510 or WP_005602191.1.
- 2-trans,6-trans,10-trans-geranylgeranyl diphosphate(3-) + Isopentenyl diphosphate -> all-trans-Pentaprenyl diphosphate + Diphosphate in the cytosol. geranylgeranyltranstransferase (EC 2.5.1.81), encoded by APPSER2_RS10035.
- Isopentenyl diphosphate + all-trans-Pentaprenyl diphosphate -> all-trans-Hexaprenyl diphosphate + Diphosphate in the cytosol. trans-pentaprenyltranstransferase (EC 2.5.1.90), encoded by APPSER2_RS10035.
- all-trans-Hexaprenyl diphosphate + Isopentenyl diphosphate -> all-trans-Heptaprenyl diphosphate + Diphosphate in the cytosol. trans-hexaprenyltranstransferase (EC 2.5.1.30), encoded by APPSER2_RS10035.
- all-trans-Heptaprenyl diphosphate + Isopentenyl diphosphate -> all-trans-Octaprenyl diphosphate + Diphosphate in the cytosol. all-trans-Heptaprenyltransferase (EC 2.5.1.90), encoded by APPSER2_RS10035.
- 1-hydroxy-2-methyl-2-(E)-butenyl 4-diphosphate + H+ + NADPH -> H2O + Isopentenyl diphosphate + NADP+ in the cytosol. isopentenyl-diphosphateNAD(P)+ oxidoreductase (EC 1.17.1.2), encoded by WP_005602191.1 or APPSER2_RS07510.
- H2O + O2 + Prenyl-L-cysteine -> L-cysteine + Hydrogen peroxide + Prenal in the cytosol. S-prenyl-L-cysteine:oxygen oxidoreductase, encoded by msrA [WP_005619749.1].
- 4-hydroxybenzoate + all-trans-Nonaprenyl diphosphate; solanesyl diphosphate <-> Nonaprenyl-4-hydroxybenzoate + Diphosphate in the cytosol. solanesyl-diphosphate:4-hydroxybenzoate nonaprenyltransferase, encoded by APPSER2_RS03860.

Subsystem: Terpenoid backbone biosynthesis